# Degradation of flavonoids - Burkholderia pseudomallei MSHR346
KEGG pathway bpr00946
Organism: Burkholderia pseudomallei MSHR346 (Prokaryotes > Bacteria > Betaproteobacteria > Burkholderia)
The steps and any description are KEGG's general ones. This genome's genes are matched to them by orthology.
Class: Metabolism > Biosynthesis of other secondary metabolites

Flavonoids are polyphenolic compounds with the C6-C3-C6 skeleton structure. Natural flavonoids, including their O-glycoside and C-glycoside forms, are synthesized as plant secondary metabolites and thus ubiquitously found in foods of plant origin. Because of the potential health benefits of dietary flavonoids, there has been much interest in characterizing the involvement of gut microbiome and identifying key metabolites and their interactions. For example, equol metabolized from soy products is known to have estrogenic activity.

## Reactions
* Daidzin => Daidzein. Daidzin + H2O <=> Daidzein + beta-D-Glucose (R13051, EC 3.2.1.21). Catalysed by beta-glucosidase: GBP346_B1667.
* Genistin => Genistein. Genistin + H2O <=> Genistein + beta-D-Glucose (R13052, EC 3.2.1.21). Catalysed by beta-glucosidase: GBP346_B1667.
* Isoquercitrin => Quercetin. Isoquercitrin + H2O <=> Quercetin + beta-D-Glucose (R13065, EC 3.2.1.21). Catalysed by beta-glucosidase: GBP346_B1667.
* Naringenin 7-O-beta-D-glucoside => Naringenin. Naringenin 7-O-beta-D-glucoside + H2O <=> Naringenin + beta-D-Glucose (R13081, EC 3.2.1.21). Catalysed by beta-glucosidase: GBP346_B1667.
